A KEGG organism pathway
Organism: Acetobacter pasteurianus IFO 3283-01-42C (Prokaryotes > Bacteria > Alphaproteobacteria > Acetobacter)
Projected from a reference pathway through KEGG orthologs, so not all of it need apply to this organism.

Reactions:
* epsilon-Caprolactone => 6-Hydroxyhexanoic acid. epsilon-Caprolactone + H2O <=> 6-Hydroxyhexanoic acid (R03751, EC 3.1.1.17). Catalysed by gluconolactonase: APA42C_06170.
* 1-Hydroxymethylnaphthalene => 1-Naphthaldehyde. 1-Hydroxymethylnaphthalene + NAD+ <=> 1-Naphthaldehyde + NADH + H+ (R06917, EC 1.1.1.1). Catalysed by S-(hydroxymethyl)glutathione dehydrogenase / alcohol dehydrogenase: APA42C_12700; alcohol dehydrogenase, propanol-preferring: APA42C_00250, APA42C_08590.
* (2-Naphthyl)methanol => 2-Naphthaldehyde. (2-Naphthyl)methanol + NAD+ <=> 2-Naphthaldehyde + NADH + H+ (R06927, EC 1.1.1.1). Catalysed by S-(hydroxymethyl)glutathione dehydrogenase / alcohol dehydrogenase: APA42C_12700; alcohol dehydrogenase, propanol-preferring: APA42C_00250, APA42C_08590.

This pathway is Degradation of aromatic compounds - Acetobacter pasteurianus IFO 3283-01-42C.
KEGG pathway apw01220
Class: Pathway map
